One subsystem of AGORA2 Photobacterium sp SKA34, a genome-scale metabolic model of Photobacterium sp SKA34, version 2.01: 8 reactions and 7 genes.
Reactions are grouped by the subsystem they have in other AGORA2 strains.

- L-2-Amino-6-oxopimelate → H2O + H+ + 2,3,4,5-Tetrahydrodipicolinate in the cytoplasm. L-2-Amino-6-oxopimelate conversion to 2,3,4,5-Tetrahydrodipicolinate (spontaneous), no gene assigned.
- H2O + Succinyl-CoA + 2,3,4,5-Tetrahydrodipicolinate → CoA + N-Succinyl-2-L-amino-6-oxoheptanedioate in the cytoplasm. tetrahydrodipicolinate succinylase (EC 2.3.1.117), encoded by Photobacterium_sp_SKA34__.RAST.CDS.506.
- 2-Oxoglutarate + N-Succinyl-LL-2,6-diaminoheptanedioate ⇌ L-glutamate + N-Succinyl-2-L-amino-6-oxoheptanedioate in the cytoplasm. succinyldiaminopimelate transaminase (EC 2.6.1.17), encoded by Photobacterium_sp_SKA34__.RAST.CDS.4529.
- H2O + N-Succinyl-LL-2,6-diaminoheptanedioate → LL-2,6-Diaminoheptanedioate + Succinate in the cytoplasm. succinyl-diaminopimelate desuccinylase (EC 3.5.1.18), encoded by Photobacterium_sp_SKA34__.RAST.CDS.904.
- LL-2,6-Diaminoheptanedioate ⇌ meso-2,6-Diaminoheptanedioate in the cytoplasm. diaminopimelate epimerase (EC 5.1.1.7), encoded by Photobacterium_sp_SKA34__.RAST.CDS.4592.
- meso-2,6-Diaminoheptanedioate + H+ → CO2 + L-lysine in the cytoplasm. diaminopimelate decarboxylase (EC 4.1.1.20), encoded by Photobacterium_sp_SKA34__.RAST.CDS.4591.
- L-lysine ⇌ (3S)-3,6-Diaminohexanoate in the cytoplasm. Lysine 2,3-aminomutase (EC 5.4.3.2), encoded by Photobacterium_sp_SKA34__.RAST.CDS.104.
- H+ + L-lysine → 1,5-Diaminopentane + CO2 in the cytoplasm. lysine decarboxylase (EC 4.1.1.18), encoded by Photobacterium_sp_SKA34__.RAST.CDS.855.

Genes: Photobacterium_sp_SKA34__.RAST.CDS.4591, Photobacterium_sp_SKA34__.RAST.CDS.4592, Photobacterium_sp_SKA34__.RAST.CDS.104, Photobacterium_sp_SKA34__.RAST.CDS.855, Photobacterium_sp_SKA34__.RAST.CDS.904, Photobacterium_sp_SKA34__.RAST.CDS.4529, Photobacterium_sp_SKA34__.RAST.CDS.506

Subsystem: Lysine metabolism